One subsystem of Enterobacter-Hormaechei (paromita98/RECONSTRUCTION-OF-GENOME-SCALE-METABOLIC-MODEL), a genome-scale metabolic model of Enterobacter hormaechei: 5 reactions and 3 genes.

1. alpha-D-Glucose 1-phosphate 1,6-phosphomutase, EC 5.4.2.2, 2.7.5.1
   Glucose-1-phosphate ⇌ D-glucose-6-phosphate  (cytosol)
   Genes: NZ_CP035385_1_3083795_3082434 or NZ_CP035385_1_3094899_3093532

2. D-Ribose 1,5-phosphomutase, EC 5.4.2.7, 2.7.5.6
   Ribose 1-phosphate ⇌ ribose-5-phosphate  (cytosol)
   Genes: NZ_CP035385_1_3083795_3082434 or NZ_CP035385_1_3094899_3093532 or NZ_CP035385_1_621219_622439

3. alpha-D-Hexose 1-phosphate 1,6-phosphomutase, EC 5.4.2.2, 2.7.5.1
   alpha-D-Hexose 1-phosphate ⇌ alpha-D-Hexose 6-phosphate  (cytosol)
   Genes: NZ_CP035385_1_3083795_3082434 or NZ_CP035385_1_3094899_3093532

4. alpha-D-glucose 1,6-phosphomutase, EC 5.4.2.2, 2.7.5.1
   Glucose-1-phosphate ⇌ beta-D-Glucose 6-phosphate  (cytosol)
   Genes: NZ_CP035385_1_3083795_3082434 or NZ_CP035385_1_3094899_3093532

5. D-Ribose 1,5-phosphomutase, EC 5.4.2.7, 2.7.5.6
   Ribose 1-phosphate ⇌ alpha-D-Ribose 5-phosphate  (cytosol)
   Genes: NZ_CP035385_1_3083795_3082434 or NZ_CP035385_1_3094899_3093532 or NZ_CP035385_1_621219_622439

Genes: NZ_CP035385_1_3083795_3082434, NZ_CP035385_1_3094899_3093532, NZ_CP035385_1_621219_622439

Subsystem: CDP-6-deoxy-D-gulose biosynthesis